Exchange/demand reaction in Escherichia coli O83 H1 str NRG 857C
Subsystem of AGORA2 Escherichia coli O83 H1 str NRG 857C, a genome-scale metabolic model of Escherichia coli O83 H1 str NRG 857C, version 2.01. It holds 567 reactions and 105 genes.

- ATP + H2O => ADP + H+ + phosphate in the cytosol. Demand for ATP, Cytosolic, no gene assigned.
- => DNA replication in the cytosol. DNA replication, encoded by NRG857_15085 and NRG857_12090 and NRG857_18440 and NRG857_06535 and unknown genes and (NRG857_30225 or NRG857_20320 or NRG857_30206 or NRG857_30223) and unknown gene and NRG857_02915 and NRG857_05300 and NRG857_18425 and NRG857_18925 and NRG857_02225 and unknown genes and NRG857_11315 and NRG857_15000 and NRG857_19645 and NRG857_15270 and NRG857_00940 and NRG857_18435 and unknown genes.
- => Protein biosynthesis in the cytosol. Protein biosynthesis, encoded by (NRG857_01400 or NRG857_19650) and (NRG857_14185 or NRG857_20715) and NRG857_16420 and NRG857_09405 and NRG857_05250 and NRG857_15795 and NRG857_16750 and NRG857_16405 and NRG857_09355 and NRG857_08615 and NRG857_13190 and NRG857_08605 and NRG857_16330 and NRG857_02495 and unknown gene and NRG857_15990 and NRG857_16370 and NRG857_16415 and NRG857_16285 and NRG857_21360 and NRG857_18075 and unknown gene and NRG857_16400 and NRG857_16395 and NRG857_19890 and NRG857_10730 and unknown gene and NRG857_04250 and NRG857_08585 and NRG857_00960 and NRG857_21350 and NRG857_16380 and NRG857_16565 and NRG857_16340 and NRG857_08590 and NRG857_21655 and NRG857_16430 and NRG857_21365 and NRG857_17720 and NRG857_16425 and NRG857_12510 and NRG857_00865 and NRG857_16455 and NRG857_00115 and NRG857_15800 and NRG857_16390 and NRG857_02925 and unknown gene and NRG857_19885 and NRG857_00125 and NRG857_17715 and NRG857_16360 and NRG857_16450 and NRG857_16365 and NRG857_16560 and NRG857_12960 and NRG857_15705 and NRG857_15265 and NRG857_04075 and NRG857_16375 and NRG857_16385 and NRG857_16355 and (NRG857_01395 or NRG857_16345) and NRG857_16440 and NRG857_12945 and NRG857_15985 and NRG857_16335 and NRG857_19880 and NRG857_08600 and NRG857_16435 and NRG857_16445 and NRG857_12045 and NRG857_08205 and NRG857_16410 and NRG857_18080 and NRG857_18445 and NRG857_16320.
- => RNA transcription in the cytosol. RNA transcription, encoded by NRG857_16325 and NRG857_15275 and NRG857_15220 and NRG857_19900 and NRG857_19895 and unknown gene and NRG857_12745 and NRG857_15725 and unknown gene and NRG857_11770 and NRG857_18450 and NRG857_12950 and unknown gene.
Boundary reactions, cytosol, leaves the system: 4-Hydroxy-benzyl alcohol; 5-deoxyribose; 5-Methylthio-D-ribose; S-Adenosyl-4-methylthio-2-oxobutanoate; glycolaldehyde; Hydroquinone; Sodium; Biotin; 5-Deoxyadenosine; glycine betaine; KDO(2)-lipid IV(A) with laurate; [ThiS protein].
Boundary reactions, cytosol, both ways: 4,5-dihydroxy-2,3-pentanedione; Produced biomass; Peptidoglycan polymer (n-1 subunits); 5,6-Dimethylbenzimidazole; Sulfur; Thiocarboxy-[ThiS protein].
Boundary reactions, extracellular space, both ways: 1,5-Diaminopentane; 1-hydroxy S-ibuprofen; 1-hydroxy S-ibuprofen-glucuronide; 1-OH-midazolam-glucuronide; 1-OH-midazolam; 2-Dehydro-3-deoxy-D-gluconate; 2-Demethylmenaquinone 8; 2-hydroxy-atorvastatin-acid / ortho-hydroxy-atorvastatin acid; 2-hydroxy-atorvastatin-acyl-glucuronide; 2-hydroxy-atorvastatin-lactone / ortho-hydroxy-atorvastatin lactone; 2-hydroxy-atorvastatin-lactone-glucuronide; 2-hydroxy-S-ibuprofen; 2-hydroxy S-ibuprofen-glucuronide; 2-Hydroxyphenylacetate; 2-Oxobutanoate; 2-Hydroxycarbamazepine; 2-Hydroxy Carbamazepine Glucuronide; 2-Hydroxymetronidazole; 2-Hydroxymetronidazole Glucuronide; 3-hydroxy S-ibuprofen; 3-hydroxy S-ibuprofen-glucuronide; 3-methoxy-acetaminophen; 3-Hydroxycarbamazepine; 3-Hydroxy Carbamazepine Glucuronide; 3-Hydroxydesloratadine; 3-Hydroxydesloratadine Glucuronide; 3-Hydroxy N-Desethylamiodarone (3-Hydroxy_MDEA) (M8); 3-Hydroxy N-Desethylamiodarone Glucuronide (3-Hydroxy_MDEA_Glc) (M15); 3-Hydroxymorphinan; 3-Hydroxymorphinan O-Glucuronide; 4-Aminobutanoate; 4-Aminobenzoate; 4-Dehydroxytempol; 4-Dehydroxytempol 1-O-Glucuronide; 4-OH-midazolam-glucuronide; 4-Hydroxydiclofenac; 4-Hydroxydiclofenac Glucuronide; 4-Hydroxybenzyl Ketoprofen; 4-Hydroxybenzyl Ketoprofen Glucuronide; 4-Hydroxy Levamisole (M1); 4-Hydroxy Levamisole Glucuronide; 4-Hydroxymethamphetamine; 4-Hydroxymethamphetamine Glucuronide; 4-Hydroxypropanolol; 4-Hydroxypropranolol Glucuronide; 4-Hydroxytriazolam; 4-Hydroxy Triazolam Glucuronide; 4-Hydroxyvoriconazole; 4-Hydroxyvoriconazole Glucuronide; 4-OH-midazolam; 5-Aminosalicylic Acid (Mesalamine); 5-Fluorouracil; 5-Methylthioadenosine; 5-Methyltetrahydrofolate; 5-Hydroxy-Sulfapyridine; 5-Hydroxy-Sulfapyridine-O-Glucuronide; 5-hydroxy-fluvastatin; 5-hydroxy-fluvastatin-glucuronide; 6-beta-OH-gliclazide; 6-beta-OH-gliclazide-glucuronide; 6-hydroxy-fluvastatin; 6-hydroxy-fluvastatin-glucuronide; 7-beta-OH-gliclazide; 7-beta-OH-gliclazide-glucuronide; 7-Dehydrochenodeoxycholate; 3alpha,12alpha-Dihydroxy-7-oxo-5beta-cholanate; 7-hydroxy-Efavirenz; 7-hydroxy-Efavirenz Glucuronide; 8,14-Dihydroxyefavirenz; 8,14-Dihydroxyefavirenz Glucuronide; 8-hydroxy-Efavirenz; 8-hydroxy-Efavirenz Glucuronide; chenodeoxycholate; L-cysteate(1-); N-Hydroxylated Phenacetin; N-Hydroxylated Phenacetin Glucuronide; R-6-Hydroxywarfarin; R-6-Hydroxywarfarin Glucuronate; R-7-Hydroxywarfarin; R-7-Hydroxy Warfarin Glucuronate; R-8-Hydroxywarfarin; R-8-Hydroxywarfarin Glucuronate; S-4-Hydroxywarfarin; S-4-Hydroxywarfarin Glucuronate; S-6-Hydroxywarfarin; S-6-Hydroxywarfarin Glucuronate; Acetate; N-Acetyl-5-Aminosalicylic Acid; Acetyl 4-Aminobenzoylglycine; Acetyl 4-Aminobenzoylglycine Glucuronide; Acetoacetate; Acetaldehyde; N-acetyl-D-glucosamine; N-Acetylisoniazid; acetaminophen/ paracetamol; Acetaminophen Glucuronide; Acetaminophen glucuronide; Adenosine; Adenosylcobalamin; 2-Oxoglutarate; D-alanine; L-alanine; L-alanyl-L-aspartate; L-alanyl-L-glutamine; L-alanyl-L-glutamate; L-alanylglycine; L-alanyl-L-histidine; L-alanyl-L-leucine; L-alanyl-L-threonine; Allantoin; 4-Hydroxyalprazolam; 4-Hydroxyalprazolam Glucuronide; Alpha-Hydroxyalprazolam; Alpha-Hydroxyalprazolam Glucuronide; Desmethylalfentanil (AM14); Desmethylalfentanil Glucuronide (AM14 Glucuronide); AM1c (cyclosporine); AM1c-glucuronide (cyclosporine); N-(4-Hydroxyphenyl)Propanamide (AM5); N-(4-Hydroxyphenyl)Propanamide Glucuronide (AM5 Glucuronide); Desmethylnoralfentanil (AM6); Desmethylnoralfentanil Glucuronide (AM6 Glucuronide); Amiodarone; Carboxylamiodarone (M12); Carboxylamiodarone Glucuronide (M19); Amiodarone Glucuronide (M16); 4-Aminobenzoylglycine; 4-Aminobenzoylglycine Glucuronide; Oxidation Product Of M3 M6; Amantadine M6 Glucuronide; L-arabinose; Arbutin; L-arginine; L-asparagine; L-aspartate; atorvastatin-acid; atorvastatin-acyl-glucuronide / G2; atorvastatin-ether-glucuronide -G1; atorvastatin-lactone; atorvastatin-lactone-ether-glucuronide / G3; (Bis-(P-Hydroxyphenyl)-Pyridyl-2-Methane; Bis-(P-Hydroxy-Phenyl)-Pyridyl-2-Methane Glucuronide; BILR 355; BILR M10; BILR M12; BILR M14; BILR M15; BILR M16; BILR M7; Bosentan.
Boundary reactions, extracellular space, both ways: Bosentan Glucuronide; Biotin; Butyrate; butanesulfonate; benzoate; Benzoic Acid Glucuronide; Benzamide; calcium(2+); S-carboxy ibuprofen; S-carboxy ibuprofen glucuronide; Cob(I)alamin; Cob(II)alamin; Carbamazepine; Carbamazepine Glucuronide; Cadmium; CD6168; CD6168 Glucuronide; cellobiose; L-cysteinylglycine; Chloramphenicol; Chloramphenicol 3-Glucuronide; Choline; Cholate; Citrate; Chloride; Celecoxib; Carboxycelecoxib; Carboxycelecoxib Glucuronide; Celecoxib Glucuronide; Clopidogrel Carboxylic Acid; Clopidogrel Acyl-Beta-D-Glucuronide; Carbon dioxide; Co2+; L-Carnitine; cerivastatin-M1; cerivastatin-M23; cytosine; crotonobetaine; Cu2+; cerivastatin-M1-glucuronide; cerivastatin-M23-glucuronide; Cytidine; Deaminated Amiodarone (M5); Deaminated Amiodarone Glucuronide (M14); 2-deoxyadenosine; Diclofenac; Diclofenac Acyl Glucuronide; Deoxycytidine; Di-N-Desethylamiodarone (DDEA); Di-N-Desethylamiodarone Glucuronide Conjugate (DDEA_Glc); Desmethylastemizole; Desmethylastemozole Glucuronide; Gemcitabine; 2,2-Difluorodeoxyuridine; Deoxyguanosine; 5,6-Dihydro-5-fluorouracil; Digoxin; Digoxin 16-Glucuronide; Deoxyinosine; Deleobuvir; Deleobuvir Glucuronide; Dimethylamine; Dimethyl sulfide; Dimethyl sulfoxide; 5-O-Desmethyl Donepezil; 6-O-Desmethyldonepezil; Donepezil Metabolite M11; Donepezil Metabolite M12; Donepezil Metabolite M13; Donepezil Metabolite M14; Donepezil Metabolite M9; Etravarine Dihydroxylated (M4, M5, M6); Etravarine Dihydroxylated Glucuronide; Dihydroxyvoriconazole; Dihydroxyvoriconazole Glucuronide; 2-deoxy-D-ribose; Deoxyuridine; Dextrorphan; Dextrorphan O-Glucuronide; Efavirenz; Efavirenz Glucuronide; Eltrombopag; Eltrombopag Glucuronide (M2); Eltrombopag M3 (Glucuronide Conjugate); Eltrombopag M4 (Glucuronide Conjugate); Estradiol c; 17beta-estradiol 3-glucosiduronic acid; Estriol c; 16-Glucuronide-estriol; Estrone cytosol; estrone 3-glucosiduronic acid; Ethanolamine; ethanesulfonate; Ethanol; Ezetimibe; Ezetimibe Glucuronide; formaldehyde; 5-Fluorocytosine; Fe2+; Fe3+; Ferrichrome; Folate; Formate; D-Fructose; D-Fructuronate; L-Fucose 1-phosphate; Fumarate; fluvastatin; fluvstatin-glucuronide; des-isopropyl-dihydro-fluvastatin-tetranor; des-isopropyl-dihydro-fluvastatin-tetranor-glucuronide; D-Glucose 6-phosphate; D-Galactose; D-Galactarate; D-Galactonate; galactitol; D-Galacturonate; D-Glucosamine; gamma-butyrobetaine; glucuronide-conjugate of 3-methoxy-acetaminophen; D-glucose; D-gluconate; D-glucarate(2-); D-glucuronate; L-glutamine; Galantamine; Galantamine Glucuronide; L-glutamate; Glycine; Glycyl-L-asparagine; Glycyl-L-aspartate; glycine betaine; Glycerol; Glycerol 3-phosphate; glycolate; Gly-Cys; Glycyl-L-glutamine; Glycyl-L-glutamate; Glycylleucine; Glycyl-L-methionine; Glycylphenylalanine; Glycylproline; Glycyl-L-tyrosine; Gemfibrozil; Gemfibrozil 1-O-Beta-Glucuronide; Gemfibrozil M1 (4-Ring Hydroxylated Metabolite); Gemfibrozil M2 (Benzyl Alcohol Metabolite); Gemfibrozil M3 (Benzoic Acid Metabolite); M3 Glucuronide; M2 Glucuronide.
Boundary reactions, extracellular space, both ways: M1 Glucuronide; Guanosine; glucuronide-thiomethyl-acetaminophen conjugate; proton; Hydrogen; Water; Hydrogen sulfide; Hexadecanoate (n-C16:0); hexanesulfonate; Hg2+; L-histidine; Hesperetin; Hesperetin 3,7-Diglucuronide; Hesperetin 3-O-Glucuronide (Aglycone Of Hesperidin); Hesperetin 3-O-Sulfate; Hesperetin 3-O-Glucuronide 7-Sulfate; Hesperetin 7-O-Glucuronide (Aglycone Of Hesperidin); Hesperetin 7-O-Sulfate; Hesperetin 7-O-Glucuronide 3-Sulfate; Hypoxanthine; ibuprofen-S; ibuprofen acyl glucuronide; L-Idonate; L-isoleucine; Indomethacin; Indomethacin Glucuronide; indole-3-acetate; Indole; Inosine; Indinavir; Indanyl Glucuronide M1; Isethionic acid; Isoniazid; Isosorbide 5-Mononitrate; Isosorbide 5-Mononitrate 2-Beta-D-Glucuronide; potassium; Ketoprofen (2-(3-Benzoylphenyl)Propionic Acid); Ketoprofen Glucuronide; D-lactate; L-lactate; Lactulose; Lactose; L-leucine; Losartan-E3174/ losartan-M6; Losartan; Losartan-N1-glucuronide; Losartan-M4 (glucuronide derivative); Losartan-N2-glucuronide / Losartan-M7; L-lysine; L-malate; Maltose; Maltohexaose; maltotriose; D-Mannose; D-Mannose 6-phosphate; Midazolam; Midazolam Glucuronide; Midazolam-Glucuronide; methanol; D-Methionine; L-methionine; L-methionyl-L-alanine; L-methionine-R-sulfoxide; L-Methionine Sulfoxide; magnesium; Misonidazole; Misonidazole Glucuronide; Mn2+; D-Mannitol; 3-(n-Morpholino)Propanesulfonic Acid; Menaquinone 7; Menaquinone 8; Morphine; Morphine 3-Glucuronide; Morphine 6-Glucuronide; methanesulfonate; Metronidazole; Metronidazole Beta-D-Glucuronide; Sodium; Nicotinate; Nicotinamide; Ammonium; NMN; Nitrite; Nitrate; Nisoldipine (M5); Nisoldipine (M5) Glucuronide; Norverapamil; Norverapamil Glucuronide; O2; octadecanoate (n-C18:0); O-Desmethylepigalantamine; O-Desmethylepigalantamine Glucuronide; O-Desmethylgalantamine; O-Desmethylgalantamine Glucuronide; Etravarine Monohydroxylated (M1, M2, M3); Etravarine Monohydroxylated Glucuronide (M7); P-Hydroxyphenobarbital; Phenobarbital O-Glucuronide; Ornithine; phenylacetate; Lead; p-Cresol; L-phenylalanine; Protoheme; p-hydroxyphenylpropionic acid; 3-(3-Hydroxyphenyl)Propionate Glucuronide; Phenacetin Glucuronide; hydrogenphosphate; Pimelate; (R)-Pantothenate; Propionate; Diphosphate; Phenylpropanoate; L-proline; Probenecid; Probenecid Acyl Beta-D-Glucuronide; Prontosil; Prontosil Glucuronide; Propranolol; Propranolol Glucuronide; Paroxetine Mi; Paroxetine Mii; Paroxetine Mii Glucuronide; Paroxetine Mi Glucuronide; Putrescine; pitavastatin; pitavastatin-glucuronide; pravastatin; pravastatin glucuronide; Pyridoxamine; Pyridoxal; Pyridoxine; Ubiquinone-8; R406; Lactam N-Glucuronide Of R406; R529; Glucuronide R529; R788 (Fostamatinib); Regorafenib; regorafenib-N-ß-glucuronide; Repaglinide; Repaglinide Acyl-Beta-D-Glucuronide; D-ribose; Riboflavin; L-Rhamnose; SKF 104557 (N-Despropyl Ropinirole); SKF 104557 Carbamyl Glucuronide; SKF 96990; SKF 96990 Glucuronide.
Boundary reactions, extracellular space, both ways: Hydroxy Ropinirole; SKF 89124 Glucuronide; rosuvastatin; rosuvastatin-glucuronide; Salicin; Sb-611855 (Intermediate Of M3); Sb_Y (Intermediate Of M4); D-glucitol; SCH 488128; SCH 57871; SCH 57871 Glucuronide; selenate; selenite; D-serine; L-serine; Nw 1689 (N-Dealkylated Safinamide); Nw 1689 Acyl Glucuronide; Sulfathiazole; Sulfathiazole Glucuronide; Siroheme; simvastatin-acyl-glucuronide; 2-Sulfamoylacetylphenol; 2-Sulfamoylacetylphenol Glucuronide; simvastatin dihydroxy acid form; SN-38; SN38 glucuronide; sulfate; Spermidine; Sulfinpyrazone; Sulfinpyrazone Glucuronide; Sulfinpyrazone Sulfone; Sulfinpyrazone Sulfone Glucuronide; Sitagliptin; Sitagliptin M3 (Ether Glucuronide Conjugate Of A Hydroxylated Derivative); Sitagliptin M4 (N-Carbomyl Glucuronide Conjugate); Succinate; Sucrose; sulfoacetate; D-Tagaturonate; N-(2-Methyl-3-Chlorophenyl)-Anthranilic Acid; Taurine; Troglitazone; Troglitazone Glucuronide; 5,6,7,8-Tetrahydrofolate; Thiamin; L-threonine; thiomethyl-sulphoxide-conjugate-acetaminophen; Thymidine; Tolfenamic Acid; Tolfenamic Acid 1A; Tolfenamic Acid 1B; Tolfenamic Acid 1X; Tolfenamic Acid 2; Tolfenamic Acid 2A; Tolfenamic Acid 3; Tolfenamic Acid 4; N-(2-Hydroxymethyl-3-Chlorophenyl)-Anthranilic Acid; N-(2-Hydroxymethyl-3-Chloro-4-Hydroxyphenyl)-Anthranilic Acid; N-(2-Formyl-3-Chlorophenyl) Anthranilic Acid; N-(2-Methyl-3- Chloro-4-Hydroxyphenyl)-Anthranilic Acid; Tolfenamic Acid M4A; N-(2-Methyl-3-Chloro-5-Hydroxyphenyl)-Anthranilic Acid; Tolfenamic Acid M5A; Tolfenamic Acid M5B; N-(2-Carboxy-3-Chlorophenyl)-Anthranilic Acid; N-(2-Methyl-3-Chloro-4-Metoxyphenyl)-Anthranilic Acid; Telmisartan; Telmisartan Glucuronide; trimethylamine; thiomethyl-conjugate-acetaminophen; Trimethylamine N-oxide; Tolcapone; Tolcapone N-Acetyl Amino Metabolite; Tolcapone N-Acetyl Amino Glucuronide; Tolcapone Amine Derivative; Tolcapone Amine Glucuronide; Tolcapone 3-Beta-D-Glucuronide; Tempol 1-O-Glucuronide And 4-O-Glucoside; Tempol 4-O-Glucoside; Tempol 4-O-Glucuronide; Tempol Hydroxylamine; Trehalose; L-tryptophan; thiomethyl-sulphoxide-acetaminophen-glucuronide; thiosulfate(2-); tetradecanoate (n-C14:0); L-tyrosine; uracil; Urea; Uridine; L-valine; Xanthine; xanthosine; aldehydo-D-xylose; Zinc.